Sphingolipid metabolism in Escherichia coli EC1865
Subsystem of AGORA2 Escherichia coli EC1865, a genome-scale metabolic model of Escherichia coli EC1865, version 2.01. It holds 10 reactions and 6 genes.

reaction | equation | compartment | EC | gene rule | PMID
N-Acetyl-D-galactosaminyl-(N-acetylneuraminyl)-D-galactosyl-D-glucosylceramide Hydrolase | N-Acetyl-D-galactosaminyl-1,4-beta-N-acetylneuraminyl-2,3-alpha-D- galactosyl-1,4-beta-D-glucosylceramide + Water <-> N-acetylneuraminate + GA2 | cytosol | - | WP_000871517.1 | -
(N-Acetylneuraminyl)-D-galactosyl-D-glucosylceramide hydrolase | beta-D-Galactosyl-1,4-beta-D-glucosylceramide + N-acetylneuraminate <-> alpha-N-acetylneuraminosyl-(2->3)-beta-D-galactosyl-(1->4)-beta-D-glucosylceramide(1-) + Water | cytosol | - | WP_000871517.1 | -
beta-D-Galactosyl-1,4-beta-D-glucosylceramide galactohydrolase | beta-D-Galactosyl-1,4-beta-D-glucosylceramide + Water <-> D-Galactose + D-glucosyl-N-acylsphingosine | cytosol | - | BD95_RS03885 | -
beta-D-Galactosyl-1,4-beta-D-glucosylceramide galactohydrolase | beta-D-Galactosyl-1,4-beta-D-glucosylceramide + Water <-> beta D-Galactose + D-glucosyl-N-acylsphingosine | cytosol | - | BD95_RS03885 | -
Sialidase, Cytosol (Neu2) | N-acetylneuraminosyl-D-galactosyl-N-acetyl-D-galactosaminyl-(N-acetylneuraminosyl)-D-galactosyl-D-glucosylceramide dianion + Water -> N-acetylneuraminate + ganglioside GM1 | cytosol | - | WP_000871517.1 | -
Serine C-Palmitoyltransferase | proton + Palmitoyl-CoA (n-C16:0CoA) + L-serine -> (2S)-1-hydroxy-3-oxooctadecan-2-aminium + Carbon dioxide + Coenzyme A | cytosol | 2.3.1.50 | WP_000184879.1 | -
S-Adenosyl-L-Methionine:Methylethanolamine Phosphate N-Methyltransferase | N-methylethanolaminium phosphate(1-) + S-Adenosyl-L-methionine <-> Phosphodimethylethanolamine + S-Adenosyl-L-homocysteine + 2 proton | cytosol | 2.1.1.103 | WP_000139046.1 | -
S-Adenosyl-L-Methionine:Phosphodimethylethanolamine N-Methyltransferase | Phosphodimethylethanolamine + S-Adenosyl-L-methionine <-> S-Adenosyl-L-homocysteine + choline phosphate(1-) | cytosol | 2.1.1.103 | WP_000139046.1 | -
Sphingomyelin Phosphodiesterase | Water + sphingomyelin betaine -> choline phosphate(1-) + N-acylsphingosine + proton | cytosol | 3.1.4.12 | BD95_RS29100 | -
Sphingomyelin Synthase (Homo Sapiens) | N-acylsphingosine + Phosphatidylcholine -> diglyceride + sphingomyelin betaine | cytosol | - | WP_000461661.1 | -